One subsystem of AGORA 1.03 Capnocytophaga sputigena ATCC 33612, a genome-scale metabolic model of Capnocytophaga sputigena ATCC 33612: 3 reactions and 3 genes.

- NG,NG-Dimethyl-L-arginine + Water <-> L-citrulline + Dimethylamine in the cytosol. NG,NG-Dimethyl-L-arginine dimethylamidohydrolase, encoded by g.2243.peg.874.
- Nicotinamide adenine dinucleotide phosphate + Protein dithiol <-> proton + Nicotinamide adenine dinucleotide phosphate - reduced + Protein disulfide in the cytosol. NADPH protein-disulfide oxidoreductase, encoded by g.2243.peg.2640.
- Water + Peptide-L-methionine + Oxidized thioredoxin <-> Peptide-L-methionine (R)-S-oxide + Reduced thioredoxin in the cytosol. Peptide-methionine thioredoxin-disulfide S-oxidoreductase, encoded by g.2243.peg.2002.

Subsystem: Others